40518.13 (emmamglass/ProbioticsAndWomensHealth): Selenocompound metabolism
Organism: Ruminococcus bromii
5 reactions and 20 genes.
The model file names no subsystems; reactions are grouped by the subsystem or pathway that their identifiers have in BiGG, VMH, KEGG or MetaCyc, so a group may be only a fragment of its pathway.
Identifiers like cace:CACET_c13400 are KEGG genes, often of other species, which seem to stand in for this genome's matching genes.

reaction | equation | compartment | EC | gene rule | PMID
ATP:selenate adenylyltransferase | Selenate + ATP <=> PPi + Adenylylselenate | cytosol | 2.7.7.4 | cace:CACET_c13400 or cdq:BOQ54_18705 or aace:A0U92_07850 or ruj:E5Z56_09535 or asz:ASN_3690 or fsu:Fisuc_0146 or pmob:HG718_01310 or ckl:CKL_1795 or brq:CIT40_27720 or maqu:Maq22A_c18930 or oca:OCAR_7391 | -
O-phosphorylhomoserine phosphate-lyase (adding selenocysteine) | Selenocysteine + O-Phosphorylhomoserine <=> Selenocystathionine + Phosphate | cytosol | 2.5.1.48 | pbj:VN24_07060 | -
Hydrogen selenide:NADP+ oxidoreductase | 3 NADPH + 4 H+ + Selenite <=> 3 H2O + 3 NADP + Selenide | cytosol | 1.8.1.-, 1.8.1.9 | bprs:CK3_07190 or ruj:E5Z56_09515 or cbei:LF65_02800 or psim:KR76_26690 or cthm:CFE_1006 | -
methaneselenol:NADP+ oxidoreductase | Methylselenic acid + 2 NADPH + 3 H+ <=> Methaneselenol + 2 H2O + 2 NADP | cytosol | 1.8.1.9 | bprs:CK3_07190 or ruj:E5Z56_09515 or cbei:LF65_02800 or psim:KR76_26690 or cthm:CFE_1006 | -
5-methyltetrahydropteroyltri-L-glutamate:L-selenohomocysteine Se-methyltransferase | 5-Methyltetrahydropteroyltri-L-glutamate + Selenohomocysteine <=> Tetrahydropteroyltri-L-glutamate + Selenomethionine | cytosol | 2.1.1.13, 2.1.1.14 | eel:EUBELI_01383 or ral:Rumal_3726 or ruj:E5Z56_08080 | -

Genes: cace:CACET_c13400, cdq:BOQ54_18705, aace:A0U92_07850, ruj:E5Z56_09535, asz:ASN_3690, fsu:Fisuc_0146, pmob:HG718_01310, ckl:CKL_1795, brq:CIT40_27720, maqu:Maq22A_c18930, oca:OCAR_7391, pbj:VN24_07060, bprs:CK3_07190, ruj:E5Z56_09515, cbei:LF65_02800, psim:KR76_26690, cthm:CFE_1006, eel:EUBELI_01383, ral:Rumal_3726, ruj:E5Z56_08080